2-O-alpha-Mannosyl-D-glycerate Degradation (SMP0489550)

Organism: Brachyspira pilosicoli B2904
Category: Metabolite Pathway / Metabolic
Propagated by homology from SMP0002108

Description:
2-O-α-Mannosyl-D-glycerate (MG; also named as Alpha-Mannosylglycerate) is an organic compound that will affect the osmosis in hyperthermophilic archaea and bacteria. In E.coli, 2-O-α-mannosyl-D-glycerate PTS permease (mngA) import MG into cell, and then phosphorylate MG to 2-O-(6-phospho-α-mannosyl)-D-glycerate by phosphocarrier protein HPr. 2-O-(6-phospho-α-mannosyl)-D-glycerate is converted to glyceric acid as well as mannose 6-phosphate by alpha-mannosidase mngB. Finally, glyceric acid is catalyzed to 2-Phospho-D-glyceric acid with ATP as energy source by Glycerate kinase 2. E.coli can't use MG as osmotic stress protection, but it can use MG as a carbon source.